Paracoccus_MinimalMedia_sMMO (Riemer1818/cattlelyst_models_2021), a genome-scale metabolic model of Paracoccus denitrificans: subsystems with one or two reactions
The model file names no subsystems; reactions are grouped by the subsystem or pathway that their identifiers have in BiGG, VMH, KEGG or MetaCyc, so a group may be only a fragment of its pathway.

Biosynthesis of siderophore group nonribosomal peptides
1. Isochorismate pyruvate-hydrolase, EC 3.3.2.1
   H2O + Isochorismate -> Pyruvate + 2,3-Dihydroxy-2,3-dihydrobenzoate  (cytosol_0)
   Genes: fig|266.10.peg.5202

Caprolactam degradation
1. cyclohexane 1 2 dione acylhydrolase decyclizing, EC 3.7.1.11
   H+ + 6-Oxohexanoate <-> H2O + Cyclohexan-1,2-dione  (cytosol_0)
   Genes: fig|266.10.peg.3960
2. Cyclohexylamine:oxygen oxidoreductase (deaminating), EC 1.4.3.12
   H2O + O2 + Cyclohexanamine <-> NH3 + H2O2 + Cyclohexanone  (cytosol_0)
   Genes: fig|266.10.peg.3587

superpathway of purines degradation in plants
1. Guanosine aminohydrolase, EC 3.5.4.15
   H2O + H+ + Guanosine <-> NH3 + Xanthosine  (cytosol_0)
   Genes: fig|266.10.peg.1904 or fig|266.10.peg.1039

homospermidine biosynthesis
1. Spermidine putrescine 4 aminobutyltransferase propane 1 3 diamine forming, EC 2.5.1.44, 2.5.1.45
   Putrescine + Spermidine <-> 1,3-Propanediamine + Homospermidine  (cytosol_0)
   Genes: fig|266.10.peg.678

glycerol-3-phosphate to cytochrome bo oxidase electron transfer
1. sn glycerol 3 phosphate ubiquinone 8 oxidoreductase, EC 1.1.5.3, 1.1.99.5
   Glycerol-3-phosphate + Ubiquinone-8 -> Glycerone-phosphate + Ubiquinol-8  (cytosol_0)
   Genes: fig|266.10.peg.3547
2. anaerobic glycerol 3 phosphate dehydrogenase, EC 1.1.5.3, 1.1.99.5
   Glycerol-3-phosphate + 2-Demethylmenaquinone 8 -> Glycerone-phosphate + 2-Demethylmenaquinol 8  (cytosol_0)
   Genes: fig|266.10.peg.3547

(aminomethyl)phosphonate degradation
1. diphosphate phosphohydrolase, EC 3.6.1.1
   H2O + PPi -> 2 Phosphate + H+  (cytosol_0)
   Genes: fig|266.10.peg.2867

Fluorobenzoate degradation
1. 3-fluorocatechol:oxygen 1,2-oxidoreductase, EC 1.13.11.1
   O2 + 3-Fluorocatechol <-> 2 H+ + 2-Fluoro-cis,cis-muconate  (cytosol_0)
   Genes: fig|266.10.peg.366
2. 4-fluorocatechol:oxygen 1,2-oxidoreductase, EC 1.13.11.1
   O2 + 4-Fluorocatechol <-> 2 H+ + 3-Fluoro-cis,cis-muconate  (cytosol_0)
   Genes: fig|266.10.peg.366

Tropane, piperidine and pyridine alkaloid biosynthesis
1. Putrescine:putrescine 4-aminobutyltransferase (ammonia-forming), EC 2.5.1.44
   2 Putrescine <-> NH3 + Homospermidine  (cytosol_0)
   Genes: fig|266.10.peg.678

Phosphonate and phosphinate metabolism
1. CTP:ethanolamine-phosphate cytidylyltransferase, EC 2.7.7.14
   CTP + Ciliatine <-> PPi + H+ + CMPciliatine  (cytosol_0)
   Genes: fig|266.10.peg.3894 or fig|266.10.peg.3170
2. 2-Phosphonoacetaldehyde phosphonohydrolase, EC 3.11.1.1
   H2O + Phosphonoacetaldehyde -> Phosphate + H+ + Acetaldehyde  (cytosol_0)
   Genes: fig|266.10.peg.2575

anaerobic aromatic compound degradation (Thauera aromatica)
1. rxn03872, EC 3.1.2.-, 3.7.1.21
   H2O + 6-Oxo-2-hydroxycyclohexane-1-carboxyl-CoA <-> H+ + 3-Hydroxypimelyl-CoA  (cytosol_0)
   Genes: fig|266.10.peg.2615

pyruvate fermentation to opines
1. N D 1 carboxyethyl beta alanine NAD plus oxidoreductase beta alanine forming, EC 1.5.1.26
   H2O + NAD + beta-Alanopine <-> NADH + Pyruvate + H+ + beta-Alanine  (cytosol_0)
   Genes: fig|266.10.peg.2171

Carbon fixation pathways in prokaryotes
1. 3S citryl CoA oxaloacetate lyase acetyl CoA forming, EC 4.1.3.34
   (3S)-Citryl-CoA <-> Acetyl-CoA + Oxaloacetate + H+  (cytosol_0)
   Genes: fig|266.10.peg.3590
2. Succinate:(acceptor) oxidoreductase, EC 1.3.99.1
   Fumarate + FADH2 -> FAD + Succinate + H+  (cytosol_0)
   Genes: fig|266.10.peg.5208 or fig|266.10.peg.4109 or fig|266.10.peg.4110 or (unknown gene and fig|266.10.peg.4111 and (fig|266.10.peg.4114 or fig|266.10.peg.5209))

Flavonoid biosynthesis
1. malonyl-CoA:4-coumaroyl-CoA malonyltransferase (cyclizing, reducing), EC 1.3.1.-, 2.3.1.170, 2.3.1.74
   NADPH + 4 H+ + 3 Malonyl-CoA + 4-Coumaroyl-CoA <-> H2O + NADP + 4 CoA + 3 CO2 + Isoliquiritigenin  (cytosol_0)
   Genes: fig|266.10.peg.4707 or fig|266.10.peg.3393

L-proline biosynthesis II (from arginine)
1. L-Citrulline N5-carbamoyldihydrolase, EC 3.5.1.20
   H2O + 2 H+ + Citrulline <-> CO2 + NH3 + Ornithine  (cytosol_0)
   Genes: fig|266.10.peg.866

Tetracycline biosynthesis
1. anhydrotetracycline,NADPH:oxygen oxidoreductase (6-hydroxylating), EC 1.14.13.38
   NADPH + O2 + H+ + Anhydrotetracycline <-> H2O + NADP + 12-Dehydrotetracycline  (cytosol_0)
   Genes: fig|266.10.peg.660

Sphingolipid metabolism
1. Sphingomyelin cholinephosphohydrolase, EC 3.1.4.12
   H2O + Sphingomyelin <-> H+ + Ceramide + Phosphocholine  (cytosol_0)
   Genes: fig|266.10.peg.1537

Monoterpenoid biosynthesis
1. limonene NADPH oxygen oxidoreductase 6 hydroxylating, EC 1.14.13.80, 1.14.14.53
   NADPH + O2 + H+ + (+)-Limonene <-> H2O + NADP + (+)-trans-Carveol  (cytosol_0)
   Genes: fig|266.10.peg.2349

fructan biosynthesis
1. sucrose sucrose 1 beta D fructosyltransferase, EC 2.4.1.99
   2 Sucrose <-> D-Glucose + 1F-beta-D-Fructosylsucrose  (cytosol_0)
   Genes: fig|266.10.peg.807

Steroid hormone biosynthesis
1. 3beta-Hydroxyandrost-5-en-17-one 3-sulfate sulfohydrolase, EC 3.1.6.2
   H2O + Dehydroepiandrosterone sulfate <-> Sulfate + H+ + DHA  (cytosol_0)
   Genes: fig|266.10.peg.5065

citrate lyase activation
1. ATP 3 dephospho CoA 5 triphosphoribosyltransferase, EC 2.4.2.52, 2.7.8.25
   ATP + Dephospho-CoA <-> Adenine + 2'-(5''-triphosphoribosyl)-3'-dephospho-CoA  (cytosol_0)
   Genes: fig|266.10.peg.4995

catechol degradation to beta-ketoadipate
1. 2,5-Dihydro-5-oxofuran-2-acetate lyase (decyclizing), EC 5.5.1.1
   Muconolactone <-> H+ + cis,cis-Muconate  (cytosol_0)
   Genes: fig|266.10.peg.364
2. 5 oxo 2 5 dihydrofuran 2 acetate delta3 delat2 isomerase, EC 5.3.3.4
   Muconolactone <-> 3-oxoadipate-enol-lactone  (cytosol_0)
   Genes: fig|266.10.peg.365

Clavulanic acid biosynthesis
1. rxn03762, EC 2.5.1.66
   L-Arginine + Glyceraldehyde3-phosphate <-> Phosphate + H+ + L-N2-(2-Carboxyethyl)arginine  (cytosol_0)
   Genes: fig|266.10.peg.1382

acetyl-CoA fermentation to butanoate II
1. (S)-3-Hydroxybutanoyl-CoA:NADP+ oxidoreductase, EC 1.1.1.157, 1.1.1.36
   NADP + 3-Hydroxybutanoyl-CoA <-> NADPH + 2 H+ + Acetoacetyl-CoA  (cytosol_0)
   Genes: fig|266.10.peg.2329 or fig|266.10.peg.661

Ether lipid metabolism
1. rxn07261, EC 2.7.8.1
   CMP + 2 H+ + Plasmenylethanolamine <-> CDPethanolamine + 1-Alkenyl-2-acylglycerol  (cytosol_0)
   Genes: fig|266.10.peg.4133
2. CDPethanolamine 1 alkyl 2 acylglycerol ethanolaminephosphotransferase, EC 2.7.8.1
   CDPethanolamine + 1-Alkyl-2-acylglycerol <-> CMP + 2 H+ + 1-Alkyl-2-acylglycerophosphoethanolamine  (cytosol_0)
   Genes: fig|266.10.peg.4133

succinoglycan biosynthesis
1. UDP galactose:undecaprenyl-phosphate galactose phosphotransferase, EC 2.7.8.6
   UDP-galactose + Undecaprenylphosphate <-> UMP + alpha-D-Galactosyl-diphosphoundecaprenol  (cytosol_0)
   Genes: fig|266.10.peg.1208 or fig|266.10.peg.796

Indole alkaloid biosynthesis
1. S Adenosyl L methionine 16 methoxy 2 3 dihydro 3 hydroxytabersonine N methyltransferase, EC 2.1.1.99
   S-Adenosyl-L-methionine + 16-Methoxy-2,3-dihydro-3-hydroxytabersonine <-> S-Adenosyl-homocysteine + H+ + Deacetoxyvindoline  (cytosol_0)
   Genes: fig|266.10.peg.3941

D-Arginine and D-ornithine metabolism
1. ornithine racemase, EC 5.1.1.10, 5.1.1.12, 5.1.1.9
   Ornithine <-> D-Ornithine  (cytosol_0)
   Genes: fig|266.10.peg.2924 or fig|266.10.peg.3712
2. arginine racemase, EC 5.1.1.9
   L-Arginine <-> D-Arginine  (cytosol_0)
   Genes: fig|266.10.peg.2924 or fig|266.10.peg.3712

superoxide radicals degradation
1. Superoxide:superoxide oxidoreductase, EC 1.15.1.1
   2 H+ + 2 O2- -> O2 + H2O2  (cytosol_0)
   Genes: fig|266.10.peg.182

superpathway of chorismate metabolism
1. GTP 7,8-8,9-dihydrolase, EC 3.5.4.16
   H2O + GTP -> Formate + H+ + 7,8-Dihydroneopterin 3'-triphosphate  (cytosol_0)
   Genes: fig|266.10.peg.2242 or fig|266.10.peg.3677
2. 1,4-dihydroxy-2-naphthoate octaprenyltransferase, EC 2.5.1.74
   Farnesylfarnesylgeraniol + 1-4-Dihydroxy-2-naphthoate -> CO2 + PPi + 2-Demethylmenaquinol 8  (cytosol_0)
   Genes: unknown gene

choline-O-sulfate degradation
1. Choline sulfate sulfohydrolase, EC 3.1.6.6
   H2O + Choline sulfate -> Sulfate + H+ + Choline  (cytosol_0)
   Genes: fig|266.10.peg.5065

rubber biosynthesis
1. Farnesyl diphosphate Isopentenyl diphosphate farnesyl cistransferase, EC 2.5.1.-
   Isopentenyldiphosphate + Farnesyldiphosphate -> PPi + H+ + trans,trans,cis-Geranylgeranyl diphosphate  (cytosol_0)
   Genes: fig|266.10.peg.2070

sophoraflavanone G biosynthesis
1. dimethylallyl-diphosphate:leachianone-G 2''-dimethylallyltransferase, EC 2.5.1.71
   DMAPP + Leachianone G <-> PPi + H+ + Sophoraflavanone G  (cytosol_0)
   Genes: fig|266.10.peg.2067

formaldehyde oxidation II (glutathione-dependent)
1. S-(hydroxymethyl)glutathione:NADP+ oxidoreductase, EC 1.1.1.284
   NADP + S-(Hydroxymethyl)glutathione <-> NADPH + H+ + S-Formylglutathione  (cytosol_0)
   Genes: fig|266.10.peg.2612

Steroid biosynthesis
1. (S)-2,3-Epoxysqualene mutase (cyclizing, lanosterol-forming), EC 5.4.99.7
   Squalene 2,3-oxide <-> Lanosterol  (cytosol_0)
   Genes: fig|266.10.peg.364

heterolactic fermentation
1. rxn11040, EC 1.1.1.343, 1.1.1.44
   NAD + 6-Phospho-D-gluconate <-> NADH + CO2 + D-Ribulose5-phosphate  (cytosol_0)
   Genes: fig|266.10.peg.5171

superpathway of phospholipid biosynthesis II (plants)
1. CTP:N-methylethanolamine-phosphate cytidylyltransferase, EC 2.7.7.57
   CTP + N-Methylethanolamine phosphate <-> PPi + CDP-N-methylethanolamine  (cytosol_0)
   Genes: fig|266.10.peg.2859

ATP biosynthesis
1. F1 ATPase, EC 3.6.3.14, 7.1.2.2
   ADP [cytosol_0] + Phosphate [cytosol_0] + 4 H+ [extracellular_0] <-> H2O [cytosol_0] + ATP [cytosol_0] + 3 H+ [cytosol_0]
   Genes: fig|266.10.peg.3812 and fig|266.10.peg.3811 and fig|266.10.peg.3808 and unknown genes and fig|266.10.peg.3810 and fig|266.10.peg.3809 and (fig|266.10.peg.3721 or fig|266.10.peg.3807)

Isoflavonoid biosynthesis
1. 2'-hydroxy-2,3-dihydrodaidzein:NADP+ 2-oxidoreductase, EC 1.3.1.51
   NADP + 2'-Hydroxydihydrodaidzein <-> NADPH + H+ + 2'-Hydroxydaidzein  (cytosol_0)
   Genes: fig|266.10.peg.2345

adenosylcobalamin biosynthesis II (aerobic)
1. S-adenosyl-L-methionine:uroporphyrinogen-III C-methyltransferase, EC 2.1.1.107
   S-Adenosyl-L-methionine + UroporphyrinogenIII <-> S-Adenosyl-homocysteine + H+ + Precorrin 1  (cytosol_0)
   Genes: fig|266.10.peg.2396 or fig|266.10.peg.2325
2. S-adenosyl-L-methionine:precorrin-1 C-methyltransferase, EC 2.1.1.107
   S-Adenosyl-L-methionine + Precorrin 1 <-> S-Adenosyl-homocysteine + Precorrin 2  (cytosol_0)
   Genes: fig|266.10.peg.2325 or fig|266.10.peg.2396

L-carnitine degradation II
1. Carnitine:NAD+ 3-oxidoreductase, EC 1.1.1.108
   NAD + Carnitine <-> NADH + H+ + 3-Dehydrocarnitine  (cytosol_0)
   Genes: fig|266.10.peg.674

superpathway of methylglyoxal degradation
1. D-lactate dehydrogenase, EC 1.1.-.-, 1.1.2.4, 1.1.5.-
   D-Lactate + Ubiquinone-8 -> Pyruvate + Ubiquinol-8  (cytosol_0)
   Genes: fig|266.10.peg.3771

acetoin degradation
1. acetyl CoA acetoin O acetyltransferase, EC 2.3.1.190
   NAD + CoA + ACTN <-> NADH + Acetyl-CoA + H+ + Acetaldehyde  (cytosol_0)
   Genes: (fig|266.10.peg.5241 or fig|266.10.peg.3353) and fig|266.10.peg.3352 and (fig|266.10.peg.5241 or fig|266.10.peg.3354) and unknown gene

Carotenoid biosynthesis
1. violaxanthin-neoxanthin isomerase (epoxide-opening), EC 5.3.99.9
   Violaxanthin <-> Neoxanthin  (cytosol_0)
   Genes: fig|266.10.peg.4862
2. violaxanthin neoxanthin isomerase epoxide opening, EC 5.3.99.9
   9'-cis-Neoxanthin <-> 9-cis-Violaxanthin  (cytosol_0)
   Genes: fig|266.10.peg.4862

Sulfur metabolism
1. adenosine 3 5 bisphosphate sulfite oxidized thioredoxin oxidoreductase 3 phosphoadenosine 5 phosphosulfate forming, EC 1.8.4.8
   3-phosphoadenylylsulfate + trdrd -> Adenosine 3-5-bisphosphate + H+ + Sulfite + trdox  (cytosol_0)
   Genes: fig|266.10.peg.4202 and unknown gene
2. hydrogen-sulfide:NADP+ oxidoreductase, EC 1.8.1.2, 1.8.2.2
   3 H2O + 3 NADP + H2S <-> 3 NADPH + 3 H+ + Sulfite  (cytosol_0)
   Genes: unknown gene and fig|266.10.peg.4201

aerobic respiration I (cytochrome c)
1. fumarate reductase complex ie FRD involved in anaerobic respiration repressed in aerobic respiration, EC 1.3.5.1, 1.3.99.1
   Succinate + Ubiquinone-8 <-> Fumarate + Ubiquinol-8  (cytosol_0)
   Genes: fig|266.10.peg.4111 or (unknown gene and (fig|266.10.peg.4109 or fig|266.10.peg.5208) and unknown gene and fig|266.10.peg.4110 and unknown genes or ((fig|266.10.peg.5209 or fig|266.10.peg.4114) and fig|266.10.peg.4111)

C5-Branched dibasic acid metabolism
1. propanoyl CoA glyoxylate C propanoyltransferase thioester hydrolysing 2 carboxyethyl forming, EC 2.3.3.11
   CoA + H+ + 2-Hydroxyglutarate <-> H2O + Glyoxalate + Propionyl-CoA  (cytosol_0)
   Genes: fig|266.10.peg.1159 or fig|266.10.peg.4581 or fig|266.10.peg.3959 or fig|266.10.peg.2263

Metabolism of xenobiotics by cytochrome P450
1. Trichloroethanol:NAD+ oxidoreductase, EC 1.1.1.1
   NADH + H+ + Chloral hydrate <-> H2O + NAD + Trichloroethanol  (cytosol_0)
   Genes: fig|266.10.peg.158 or fig|266.10.peg.5147 or fig|266.10.peg.3258 or fig|266.10.peg.2967 or fig|266.10.peg.3019

Glycosphingolipid biosynthesis - ganglio series
1. CMP N acetylneuraminate alpha N acetylneuraminyl 2 3 beta D galactoside alpha 2 8 N acetylneuraminyltransferase, EC 2.4.99.8
   CMP-N-acetylneuraminate + GM3 <-> CMP + H+ + GD3  (cytosol_0)
   Genes: fig|266.10.peg.1348

pyruvate fermentation to hexanol (engineered)
1. trans 2 hexenoyl CoA reductase NAD plus, EC 1.3.1.44
   NADH + H+ + (2E)-Hexenoyl-CoA -> NAD + Hexanoyl-CoA  (cytosol_0)
   Genes: fig|266.10.peg.3749

Zeatin biosynthesis
1. 2-Isopentenyl-diphosphate:ATP delta2-isopentenyltransferase, EC 2.5.1.-, 2.5.1.112
   ATP + DMAPP <-> PPi + H+ + Isopentenyl-ATP  (cytosol_0)
   Genes: fig|266.10.peg.1197
2. 2-Isopentenyl-diphosphate:ADP delta2-isopentenyltransferase, EC 2.5.1.-, 2.5.1.112
   ADP + DMAPP <-> PPi + H+ + Isopentenyl-ADP  (cytosol_0)
   Genes: fig|266.10.peg.1197

long-chain fatty acid activation
1. acyl coenzyme A ligase, EC 6.2.1.3
   ATP + CoA + ocdca -> PPi + AMP + H+ + strcoa  (cytosol_0)
   Genes: fig|266.10.peg.4628 or fig|266.10.peg.3240 or fig|266.10.peg.3144 or fig|266.10.peg.4075 or fig|266.10.peg.2644 or fig|266.10.peg.4696 or fig|266.10.peg.4012 or fig|266.10.peg.4579 or fig|266.10.peg.2720
2. acyl coenzyme A ligase, EC 6.2.1.3
   ATP + CoA + Myristic acid -> PPi + AMP + H+ + Myristoyl-CoA  (cytosol_0)
   Genes: fig|266.10.peg.4696 or fig|266.10.peg.4579 or fig|266.10.peg.4012 or fig|266.10.peg.2644 or fig|266.10.peg.2720 or fig|266.10.peg.4628 or fig|266.10.peg.3240 or fig|266.10.peg.4075 or fig|266.10.peg.3144

L-lysine biosynthesis V
1. rxn04658, EC 1.2.1.-
   NADPH + H+ + N2-Acetyl-L-aminoadipyl-delta-phosphate -> NADP + Phosphate + N2-Acetyl-L-aminoadipate semialdehyde  (cytosol_0)
   Genes: fig|266.10.peg.2539

L-valine degradation I
1. isobutyryl CoA dehydrogenase, EC 1.3.8.-
   FADH2 + Methacrylyl-CoA -> FAD + H+ + Isobutyryl-CoA  (cytosol_0)
   Genes: fig|266.10.peg.3638

Sesquiterpenoid and triterpenoid biosynthesis
1. 2E 6E farnesyl diphosphate lyase 3E 6E alpha farnesene forming, EC 4.2.3.46
   Farnesyldiphosphate <-> PPi + H+ + alpha-Farnesene  (cytosol_0)
   Genes: fig|266.10.peg.2205

Atrazine degradation
1. biuret amidohydrolase, EC 3.5.1.84
   H2O + Biuret <-> NH3 + Allophanate  (cytosol_0)
   Genes: fig|266.10.peg.4193 or fig|266.10.peg.4192 or fig|266.10.peg.4191

superpathway of cytosolic glycolysis (plants), pyruvate dehydrogenase and TCA cycle
1. 2 Oxoglutarate dehydrogenase complex, EC 1.2.1.M9, 1.2.4.2, 1.8.1.4
   NAD + CoA + 2-Oxoglutarate <-> NADH + CO2 + Succinyl-CoA  (cytosol_0)
   Genes: fig|266.10.peg.1186 or fig|266.10.peg.1190 or fig|266.10.peg.1187

Drug metabolism - other enzymes
1. 5 fluorouridine monophosphate diphosphate phospho alpha D ribosyl transferase, EC 2.4.2.10
   PRPP + 5-FU <-> PPi + 5-Fluorouridine monophosphate  (cytosol_0)
   Genes: fig|266.10.peg.2010
2. 5'-deoxy-5-fluorocytidine aminohydrolase, EC 3.5.4.5
   H2O + H+ + 5'-Deoxy-5-fluorocytidine <-> NH3 + Doxifluridine  (cytosol_0)
   Genes: fig|266.10.peg.4615 or fig|266.10.peg.2264 or fig|266.10.peg.3275 or fig|266.10.peg.102

Styrene degradation
1. AMID5, EC 3.5.1.4
   H2O + Acrylamide -> NH3 + Acrylate  (cytosol_0)
   Genes: fig|266.10.peg.3824 or fig|266.10.peg.2293

Polyketide sugar unit biosynthesis
1. dTDP-4-amino-4,6-dideoxy-D-glucose ammonia-lyase(dTDP-3-oxo-4,6-dideoxy-D-glucose-forming), EC 4.3.1.-
   dTDP-4-amino-4,6-dideoxy-D-glucose <-> NH3 + dTDP-3-oxo-4,6-dideoxy-D-glucose  (cytosol_0)
   Genes: fig|266.10.peg.1989 or fig|266.10.peg.3523

L-cysteine degradation III
1. 3-mercaptopyruvate:cyanide sulfurtransferase, EC 2.8.1.2
   HCN + Mercaptopyruvate <-> Pyruvate + H+ + Thiocyanate  (cytosol_0)
   Genes: fig|266.10.peg.3759 or fig|266.10.peg.1807

pentose phosphate pathway (oxidative branch) I
1. D glucose 6 phosphate NADP plus 1 oxidoreductase, EC 1.1.1.363, 1.1.1.49
   NADP + D-glucose-6-phosphate <-> NADPH + H+ + 6-phospho-D-glucono-1-5-lactone  (cytosol_0)
   Genes: fig|266.10.peg.1391

Lipid A-core biosynthesis (E. coli K-12)
1. heptosyltransferase I (LPS core synthesis), EC 2.4.-.-
   kdo2-lipid a + ADP-L-glycero-D-manno-heptose + 3 H+ -> heptosyl-kdo2-lipidA + ADP  (cytosol_0)
   Genes: unknown gene
2. heptosyltransferase II (LPS core synthesis), EC 2.-.-.-
   ADP-L-glycero-D-manno-heptose + heptosyl-kdo2-lipidA -> ADP + heptosyl-heptosyl-kdo2-lipidA  (cytosol_0)
   Genes: unknown gene

superpathway of (Kdo)2-lipid A biosynthesis
1. D arabinose 5 phosphate aldose ketose isomerase, EC 5.3.1.13
   D-Ribulose5-phosphate -> D-Arabinose5-phosphate  (cytosol_0)
   Genes: unknown gene

4-amino-2-methyl-5-diphosphomethylpyrimidine biosynthesis
1. thiC (gene name), EC 4.1.99.17
   S-Adenosyl-L-methionine + AIR -> CO + Formate + L-Methionine + H+ + 4-Amino-5-phosphomethyl-2-methylpyrimidine + 5'-Deoxyadenosine  (cytosol_0)

Butirosin and neomycin biosynthesis
1. FMNH2:NAD+ oxidoreductase, EC 1.5.1.-, 1.5.1.29, 1.5.1.39
   NADH + FMN + H+ -> H2O + FMNH2  (cytosol_0)

glycerol degradation I
1. glycerol transport via diffusion (extracellular to periplasm)
   Glycerol [cytosol_0] <-> Glycerol [extracellular_0]